Propanoate metabolism in Homo sapiens
Subsystem of blankName (saracardoso/Metabolic_Models), a genome-scale metabolic model of Homo sapiens. It holds 21 reactions and 45 genes.

reaction | equation | compartment | EC | gene rule | PMID
MAR00153 | ATP + CoA + propanoate → AMP + PPi + propanoyl-CoA | cytosol | 6.2.1.17, 6.2.1.1, 3.1.2.2 | ACSS3 or ACSS2 or ACSS1 | 11013297, 11013297, 10843999, 11150295, 1924964, 2009071, 7341659 Closed in the default model.
MAR04331 | AMP + H+ + propanoyl-CoA → CoA + propinol adenylate | cytosol | 6.2.1.17, 6.2.1.1 | ACSS3 or ACSS2 or ACSS1 | 10843999, 1924964, 2009071, 2884217, 7341659 Closed in the default model.
MAR08078 | H2O + OAA + propanoyl-CoA → 2-methylcitrate + CoA + H+ | cytosol | - | - | -
MAR03800 | 2-oxobutyrate + CoA + NAD+ → CO2 + NADH + propanoyl-CoA | mitochondria | 1.2.7.2 | BCKDHB and DLD and DBT and BCKDHA | 2649080, 283398, 3718468, 9381974 Closed in the default model.
MAR03212 | FAD + propanoyl-CoA → acrylyl-CoA + FADH2 | mitochondria | 1.3.99.3 | ACAD10 or ACADM or ACADS or ACAD8 or ACAD9 or ACADSB or ACAD11 | - Closed in the default model.
MAR03797 | AMP + PPi + propanoyl-CoA → ATP + CoA + propanoate | mitochondria | 6.2.1.17 | ACSS3 or ACSS2 or ACSS1 | 10843999, 11150295, 1924964, 2009071, 7341659 Closed in the default model.
MAR04460 | ATP + H+ + propanoate → PPi + propinol adenylate | mitochondria | 6.2.1.1, 6.2.1.17 | ACSS3 or ACSS2 or ACSS1 | 10843999, 1924964, 2009071, 2884217, 7341659 Closed in the default model.
MAR11486: Formation of 2-Methyl-3-Oxo-Valeryl Coa | 2 propanoyl-CoA ⇌ CoA + 2-Methyl-3-Oxo-Valeryl Coenzyme A | mitochondria | 2.3.1.9 | ACAT1 | -
MAR11487: Formation of 2-Methyl-3-Oxo-Valerate | H2O + 2-Methyl-3-Oxo-Valeryl Coenzyme A → CoA + H+ + 2-Methyl-3-Oxo-Valerate | mitochondria | - | - | -
MAR04105 | H+ + malonyl-CoA → acetyl-CoA + CO2 | cytosol | 4.1.1.9 | MLYCD | 101148, 10455107, 15003260, 4180063, 4731972, 5578610, 9869665 Closed in the default model.
MAR04106 | H+ + malonyl-CoA → acetyl-CoA + CO2 | mitochondria | 4.1.1.9 | MLYCD | 101148, 10455107, 15003260, 4180063, 4731972, 5578610, 9869665 Closed in the default model.
MAR04107 | H+ + malonyl-CoA → acetyl-CoA + CO2 | peroxisome | 4.1.1.9 | MLYCD | 101148, 10455107, 15003260, 4180063, 4731972, 5578610, 9869665 Closed in the default model.
MAR04459 | ATP + H+ + propanoate → PPi + propinol adenylate | cytosol | 6.2.1.1, 6.2.1.17 | ACSS3 or ACSS2 or ACSS1 | 10843999, 1924964, 2009071, 2884217, 7341659 Closed in the default model.
MAR04464 | acetoacetate + H+ → acetone + CO2 | mitochondria | 4.1.1.4 | - | 4076528, 4624981, 963888
MAR04741 | 3-hydroxypropionyl-CoA + H2O → CoA + H+ + hydracrylate | mitochondria | 3.1.2.4 | HIBCH | 10989434, 8188708, 8824301
MAR04497 | hydracrylate + NAD+ → 3-oxopropanoate + H+ + NADH | mitochondria | 1.1.1.59 | DHCR24 | 13672942 Closed in the default model.
MAR04282 | 3-oxopropanoate + CoA + NAD+ → acetyl-CoA + CO2 + NADH | mitochondria | 1.2.1.18, 1.2.1.27 | ALDH6A1 | 10989432, 1527093, 2768248, 4285894 Closed in the default model.
MAR09803 | 2 H+ + malonyl-CoA + NADPH → H2O + NADP+ + 3-oxopropionyl-CoA | mitochondria | - | - | - Closed in the default model.
MAR09804 | 3-hydroxypropionyl-CoA + NADP+ → H+ + NADPH + 3-oxopropionyl-CoA | mitochondria | 1.1.1.- | HSD17B14 or HSD3B7 or DHRS2 or HTATIP2 or RDH10 or MDH1B or RDH12 or CBR4 or CTBP1 or RDH13 or BDH2 or HSD11B1L or SDR9C7 or SDR16C5 or HSD11B2 or SDR42E2 or SDR42E1 or WWOX or AKR1C1 or ADH5 or AKR1B10 or HSD17B11 or AKR1C4 or HSD17B8 or AKR1B15 or RDH14 | - Closed in the default model.
MAR11394: Acetate Coenzyme A Ligase (ADP-Forming) | ATP + CoA + propanoate → ADP + Pi + propanoyl-CoA | cytosol | 6.2.1.13 | ACSS2 | 10843999
MAR11489: Formation of 2-Methyl-3-Hydroxy-Valerate | H+ + NADH + 2-Methyl-3-Oxo-Valerate ⇌ NAD+ + 2-Methyl-3-Hydroxy-Valerate | cytosol | - | - | -

Genes: ACSS3, ACSS2, ACSS1, ACAD10, ACADM, ACADS, ACAD8, ACAD9, ACADSB, ACAD11, BCKDHB, DLD, DBT, BCKDHA, MLYCD, ALDH6A1, DHCR24, HIBCH, HSD17B14, HSD3B7, DHRS2, HTATIP2, RDH10, MDH1B, RDH12, CBR4, CTBP1, RDH13, BDH2, HSD11B1L, SDR9C7, SDR16C5, HSD11B2, SDR42E2, SDR42E1, WWOX, AKR1C1, ADH5, AKR1B10, HSD17B11, AKR1C4, HSD17B8, AKR1B15, RDH14, ACAT1